A KEGG organism pathway
Organism: Bifidobacterium adolescentis JCM 19861 (Prokaryotes > Bacteria > Actinomycetota > Bifidobacterium)
Genes are placed on KEGG's reference pathway by orthology. The organism may not use every step.

[Reactions]
  Acetyl-CoA => Malonyl-CoA. ATP + Acetyl-CoA + HCO3- <=> ADP + Orthophosphate + Malonyl-CoA (R00742, EC 6.4.1.2). Catalysed by acetyl-CoA/propionyl-CoA/long-chain acyl-CoA carboxylase, biotin carboxylase, biotin carboxyl carrier protein: B19861_00660, B19861_02520.
  Malonyl-CoA + Acyl-carrier protein => Malonyl-[acyl-carrier protein]. Malonyl-CoA + Acyl-carrier protein <=> CoA + Malonyl-[acyl-carrier protein] (R01626, EC 2.3.1.-). Catalysed by fatty acid synthase, bacteria type: B19861_02540.
  Very-long-chain acyl-CoA => Very-long-chain alpha-carboxyacyl-CoA. ATP + Very-long-chain acyl-CoA + HCO3- <=> ADP + Orthophosphate + Very-long-chain alpha-carboxyacyl-CoA (R13256, EC 6.4.1.-). Catalysed by acetyl-CoA/propionyl-CoA/long-chain acyl-CoA carboxylase, biotin carboxylase, biotin carboxyl carrier protein: B19861_00660, B19861_02520.
  Apo-[acyl-carrier protein] => Acyl-carrier protein. CoA + Apo-[acyl-carrier protein] <=> Adenosine 3',5'-bisphosphate + Acyl-carrier protein (R01625, EC 2.7.8.7). Catalysed by holo-[acyl-carrier protein] synthase: B19861_02550.

This pathway is Mycolic acid biosynthesis - Bifidobacterium adolescentis JCM 19861.
KEGG pathway bfj00074
Class: Metabolism > Lipid metabolism
